A KEGG organism pathway
Organism: Thermus thermophilus HB8 (Prokaryotes > Bacteria > Deinococcota > Thermus)
Derived from the reference map by orthology, which does not show that the pathway is active here.

Reactions:
  Ammonia => L-Glutamine. ATP + L-Glutamate + Ammonia <=> ADP + Orthophosphate + L-Glutamine (R00253, EC 6.3.1.2). Catalysed by glutamine synthetase: TTHA1329.
  L-Glutamate <=> Ammonia. L-Glutamate + NAD+ + H2O <=> 2-Oxoglutarate + Ammonia + NADH + H+ (R00243, EC 1.4.1.3). Catalysed by glutamate dehydrogenase (NAD(P)+): TTHA1576, TTHA1577.
  L-Glutamate <=> Ammonia. L-Glutamate + NADP+ + H2O <=> 2-Oxoglutarate + Ammonia + NADPH + H+ (R00248, EC 1.4.1.13, 1.4.1.3). Catalysed by glutamate dehydrogenase (NAD(P)+): TTHA1576, TTHA1577; glutamate synthase (NADPH) large chain: TTHA1468.
  L-Glutamine => L-Glutamate. 2 L-Glutamate + NADP+ <=> L-Glutamine + 2-Oxoglutarate + NADPH + H+ (R00114, EC 1.4.1.13). Catalysed by glutamate synthase (NADPH) large chain: TTHA1468.
  2-Nitropropane => Nitrite. Ethylnitronate + Oxygen + Reduced FMN <=> Acetaldehyde + Nitrite + FMN + H2O (R00025, EC 1.13.12.16). Catalysed by nitronate monooxygenase: TTHA0103.

This pathway is Nitrogen metabolism - Thermus thermophilus HB8.
KEGG pathway ttj00910
Class: Metabolism > Energy metabolism
